Pathway: Mismatch repair - Staphylococcus aureus subsp. aureus TCH60
KEGG pathway suq03430
Organism: Staphylococcus aureus subsp. aureus TCH60 (Prokaryotes > Bacteria > Bacilli > Staphylococcus)
Projected from a reference pathway through KEGG orthologs, so not all of it need apply to this organism.
Class: Genetic Information Processing > Replication and repair

## Genes
mutS (HMPREF0772_11933): DNA mismatch repair protein MutS [K03555]
HMPREF0772_12089: recombination and DNA strand exchange inhibitor protein [K07456]
HMPREF0772_11931: MutL C-terminal dimerization domain protein [K03572]
mutL (HMPREF0772_11932): DNA mismatch repair domain protein [K03572]
pcrA (HMPREF0772_11237): ATP-dependent DNA helicase PcrA [K03657; EC 5.6.2.4]
xseA (HMPREF0772_11617): exodeoxyribonuclease VII, large subunit [K03601; EC 3.1.11.6]
xseB (HMPREF0772_11618): exodeoxyribonuclease VII, small subunit [K03602; EC 3.1.11.6]
recJ (HMPREF0772_11506): single-stranded-DNA-specific exonuclease RecJ [K07462; EC 3.1.-.-]
HMPREF0772_11095: single-strand binding family protein [K03111]
HMPREF0772_10128: single-strand binding family protein [K03111]
HMPREF0772_11449: DNA polymerase III, alpha subunit [K02337; EC 2.7.7.7]
polC (HMPREF0772_11965): DNA polymerase III, alpha subunit, Gram-positive type [K03763; EC 2.7.7.7]
dnaN (HMPREF0772_10466): DNA polymerase III, beta subunit [K02338; EC 2.7.7.7]
dnaX (HMPREF0772_10044): DNA polymerase III, subunit gamma and tau [K02343; EC 2.7.7.7]
holA (HMPREF0772_11554): DNA polymerase III, delta subunit [K02340; EC 2.7.7.7]
HMPREF0772_10037: hypothetical protein [K02341; EC 2.7.7.7]
HMPREF0772_11249: exonuclease [K02342; EC 2.7.7.7]
ligA (HMPREF0772_11238): DNA ligase (NAD+) [K01972; EC 6.5.1.2]
